A KEGG organism pathway
Organism: Porifericola rhodea (Prokaryotes > Bacteria > Bacteroidota > Porifericola)
Projected from a reference pathway through KEGG orthologs, so not all of it need apply to this organism.

[Reaction sequence 1]
1. beta-D-Glucose 6-phosphate => D-Glucono-1,5-lactone 6-phosphate. beta-D-Glucose 6-phosphate + NADP+ <=> D-Glucono-1,5-lactone 6-phosphate + NADPH + H+ (R02736, EC 1.1.1.363, 1.1.1.49). Catalysed by glucose-6-phosphate 1-dehydrogenase: zwf (PZB74_19985). Alternatively: beta-D-Glucose 6-phosphate + NAD+ <=> D-Glucono-1,5-lactone 6-phosphate + NADH + H+ (R10907, EC 1.1.1.363). Catalysed by glucose-6-phosphate 1-dehydrogenase: zwf.
2. D-Glucono-1,5-lactone 6-phosphate => 6-Phospho-D-gluconate. D-Glucono-1,5-lactone 6-phosphate + H2O <=> 6-Phospho-D-gluconate (R02035, EC 3.1.1.31). Catalysed by 6-phosphogluconolactonase: PZB74_22035.
3. 6-Phospho-D-gluconate => D-Ribulose 5-phosphate. 6-Phospho-D-gluconate + NADP+ <=> D-Ribulose 5-phosphate + CO2 + NADPH + H+ (R01528, EC 1.1.1.44). Catalysed by 6-phosphogluconate dehydrogenase: gndA (PZB74_19990). Alternatively: 6-Phospho-D-gluconate + NAD+ <=> D-Ribulose 5-phosphate + CO2 + NADH + H+ (R10221, EC 1.1.1.343). Catalysed by 6-phosphogluconate dehydrogenase: gndA.
4. D-Ribulose 5-phosphate <=> D-Xylulose 5-phosphate (R01529, EC 5.1.3.1). Catalysed by ribulose-phosphate 3-epimerase: PZB74_00445, rpe (PZB74_21985).
5. From the product of step 3: D-Ribulose 5-phosphate <=> D-Ribose 5-phosphate. D-Ribose 5-phosphate <=> D-Ribulose 5-phosphate (R01056, EC 5.3.1.6). Catalysed by ribose 5-phosphate isomerase B: rpiB (PZB74_08230), PZB74_19995.
6. D-Ribose 5-phosphate + D-Xylulose 5-phosphate <=> Sedoheptulose 7-phosphate + D-Glyceraldehyde 3-phosphate. Sedoheptulose 7-phosphate + D-Glyceraldehyde 3-phosphate <=> D-Ribose 5-phosphate + D-Xylulose 5-phosphate (R01641, EC 2.2.1.1). Catalysed by transketolase: tkt (PZB74_19175).
7. Sedoheptulose 7-phosphate + D-Glyceraldehyde 3-phosphate <=> D-Erythrose 4-phosphate + D-Fructose 6-phosphate (R08575, EC 2.2.1.2). Catalysed by transaldolase: fsa (PZB74_16715).
8. D-Erythrose 4-phosphate + D-Xylulose 5-phosphate <=> D-Fructose 6-phosphate + D-Glyceraldehyde 3-phosphate. D-Fructose 6-phosphate + D-Glyceraldehyde 3-phosphate <=> D-Erythrose 4-phosphate + D-Xylulose 5-phosphate (R01067, EC 2.2.1.1). Catalysed by transketolase: tkt.
9. D-Fructose 6-phosphate <=> alpha-D-Glucose 6-phosphate. alpha-D-Glucose 6-phosphate <=> D-Fructose 6-phosphate (R13199, EC 5.3.1.9). Catalysed by glucose-6-phosphate isomerase: pgi (PZB74_08670).
10. alpha-D-Glucose 6-phosphate <=> beta-D-Glucose 6-phosphate (R02739, EC 5.3.1.9). Catalysed by glucose-6-phosphate isomerase: pgi.

[Reaction sequence 2]
1. alpha-D-Glucose => alpha-D-Glucose 6-phosphate. ATP + alpha-D-Glucose <=> ADP + alpha-D-Glucose 6-phosphate (R01786, EC 2.7.1.2). Catalysed by glucokinase: PZB74_05540.
2. alpha-D-Glucose 6-phosphate <=> D-Fructose 6-phosphate. Reaction R13199 (pgi), as in step 9 of reaction sequence 1.
3. D-Fructose 6-phosphate => D-Fructose 1,6-bisphosphate. ATP + D-Fructose 6-phosphate <=> ADP + D-Fructose 1,6-bisphosphate (R00756, EC 2.7.1.11). Catalysed by 6-phosphofructokinase 1: pfkA (PZB74_21205); 6-phosphofructokinase 2: PZB74_09415.
4. D-Fructose 1,6-bisphosphate <=> Glycerone phosphate + D-Glyceraldehyde 3-phosphate (R01068, EC 4.1.2.13). Catalysed by fructose-bisphosphate aldolase, class II: fbaA (PZB74_05365); fructose-bisphosphate aldolase, class I: PZB74_06915.
5. Glycerone phosphate <=> D-Glyceraldehyde 3-phosphate. D-Glyceraldehyde 3-phosphate <=> Glycerone phosphate (R01015, EC 5.3.1.1). Catalysed by triosephosphate isomerase (TIM): tpiA (PZB74_07375).
6. D-Glyceraldehyde 3-phosphate <=> 3-Phospho-D-glyceroyl phosphate. D-Glyceraldehyde 3-phosphate + Orthophosphate + NAD+ <=> 3-Phospho-D-glyceroyl phosphate + NADH + H+ (R01061, EC 1.2.1.12). Catalysed by glyceraldehyde 3-phosphate dehydrogenase (phosphorylating): gap (PZB74_09550).
7. 3-Phospho-D-glyceroyl phosphate <=> 3-Phospho-D-glycerate. ATP + 3-Phospho-D-glycerate <=> ADP + 3-Phospho-D-glyceroyl phosphate (R01512, EC 2.7.2.3). Catalysed by phosphoglycerate kinase: PZB74_10855.
8. 3-Phospho-D-glycerate <=> 2-Phospho-D-glycerate. 2-Phospho-D-glycerate <=> 3-Phospho-D-glycerate (R01518, EC 5.4.2.12). Catalysed by 2,3-bisphosphoglycerate-independent phosphoglycerate mutase: gpmI (PZB74_14950).
9. 2-Phospho-D-glycerate <=> Phosphoenolpyruvate. 2-Phospho-D-glycerate <=> Phosphoenolpyruvate + H2O (R00658, EC 4.2.1.11). Catalysed by enolase 1/2/3: eno (PZB74_01270).
10. Phosphoenolpyruvate => Pyruvate. ATP + Pyruvate <=> ADP + Phosphoenolpyruvate (R00200, EC 2.7.1.40). Catalysed by pyruvate kinase: pyk (PZB74_15815).

[Reaction sequence 3]
1. Acetyl-CoA + Oxaloacetate <=> Citrate. Citrate + CoA <=> Acetyl-CoA + H2O + Oxaloacetate (R00351, EC 2.3.3.1). Catalysed by citrate synthase: PZB74_21780.
2. Citrate => Isocitrate. Citrate <=> cis-Aconitate + H2O (R01325, EC 4.2.1.3). Catalysed by aconitate hydratase: PZB74_05270, PZB74_19770. Then: Isocitrate <=> cis-Aconitate + H2O (R01900, EC 4.2.1.3). Catalysed by aconitate hydratase: PZB74_05270, PZB74_19770. Alternatively: Citrate <=> Isocitrate (R01324, EC 4.2.1.3). Catalysed by aconitate hydratase: PZB74_05270, PZB74_19770.
3. Isocitrate => 2-Oxoglutarate. Isocitrate + NADP+ <=> Oxalosuccinate + NADPH + H+ (R01899, EC 1.1.1.42). Catalysed by isocitrate dehydrogenase: PZB74_02840, icd (PZB74_10370). Then: Oxalosuccinate <=> 2-Oxoglutarate + CO2 (R00268, EC 1.1.1.42). Catalysed by isocitrate dehydrogenase: PZB74_02840, icd. Alternatively: Isocitrate + NADP+ <=> 2-Oxoglutarate + CO2 + NADPH + H+ (R00267, EC 1.1.1.42). Catalysed by isocitrate dehydrogenase: PZB74_02840, icd.
4. 2-Oxoglutarate + Enzyme N6-(lipoyl)lysine => [Dihydrolipoyllysine-residue succinyltransferase] S-succinyldihydrolipoyllysine. 2-Oxoglutarate + Thiamin diphosphate <=> 3-Carboxy-1-hydroxypropyl-ThPP + CO2 (R00621, EC 1.2.4.2). Catalysed by 2-oxoglutarate dehydrogenase E1 component: PZB74_07430. Then: 3-Carboxy-1-hydroxypropyl-ThPP + Enzyme N6-(lipoyl)lysine <=> [Dihydrolipoyllysine-residue succinyltransferase] S-succinyldihydrolipoyllysine + Thiamin diphosphate (R03316, EC 1.2.4.2). Catalysed by 2-oxoglutarate dehydrogenase E1 component: PZB74_07430. Alternatively: 2-Oxoglutarate + Enzyme N6-(lipoyl)lysine <=> [Dihydrolipoyllysine-residue succinyltransferase] S-succinyldihydrolipoyllysine + CO2 (R01700, EC 1.2.4.2). Catalysed by 2-oxoglutarate dehydrogenase E1 component: PZB74_07430.
5. [Dihydrolipoyllysine-residue succinyltransferase] S-succinyldihydrolipoyllysine => Succinyl-CoA + Enzyme N6-(dihydrolipoyl)lysine. Succinyl-CoA + Enzyme N6-(dihydrolipoyl)lysine <=> CoA + [Dihydrolipoyllysine-residue succinyltransferase] S-succinyldihydrolipoyllysine (R02570, EC 2.3.1.61). Catalysed by 2-oxoglutarate dehydrogenase E2 component (dihydrolipoamide succinyltransferase): odhB (PZB74_07425), PZB74_18485.
6. Enzyme N6-(dihydrolipoyl)lysine => Enzyme N6-(lipoyl)lysine. Enzyme N6-(dihydrolipoyl)lysine + NAD+ <=> Enzyme N6-(lipoyl)lysine + NADH + H+ (R07618, EC 1.8.1.4). Catalysed by dihydrolipoyl dehydrogenase: lpdA (PZB74_06010), lpdA (PZB74_07415), lpdA (PZB74_19075).
- Alternative to steps 4-5: 2-Oxoglutarate <=> Succinyl-CoA. 2 Reduced ferredoxin + Succinyl-CoA + CO2 + 2 H+ <=> 2 Oxidized ferredoxin + 2-Oxoglutarate + CoA (R01197, EC 1.2.7.11, 1.2.7.3). Catalysed by 2-oxoglutarate/2-oxoacid ferredoxin oxidoreductase subunit alpha: PZB74_08095; 2-oxoglutarate/2-oxoacid ferredoxin oxidoreductase subunit beta: PZB74_08090.
7. Succinyl-CoA <=> Succinate. ATP + Succinate + CoA <=> ADP + Orthophosphate + Succinyl-CoA (R00405, EC 6.2.1.5). Catalysed by succinyl-CoA synthetase alpha subunit: sucD (PZB74_06335); succinyl-CoA synthetase beta subunit: sucC (PZB74_15920).
8. Succinate <=> Fumarate. Quinone + Succinate <=> Hydroquinone + Fumarate (R02164, EC 1.3.5.1). Catalysed by succinate dehydrogenase flavoprotein subunit: PZB74_19500; succinate dehydrogenase iron-sulfur subunit: PZB74_19495; succinate dehydrogenase cytochrome b subunit: PZB74_19505.
9. Fumarate <=> (S)-Malate. (S)-Malate <=> Fumarate + H2O (R01082, EC 4.2.1.2). Catalysed by fumarate hydratase, class II: fumC (PZB74_08835).
10. (S)-Malate <=> Oxaloacetate. (S)-Malate + NAD+ <=> Oxaloacetate + NADH + H+ (R00342, EC 1.1.1.37). Catalysed by malate dehydrogenase: mdh (PZB74_01185).

[Reaction sequence 4]
1. Glycine + Lipoylprotein <=> [Protein]-S8-aminomethyldihydrolipoyllysine + CO2 (R03425, EC 1.4.4.2). Catalysed by glycine cleavage system P protein (glycine dehydrogenase): gcvP (PZB74_11445).
2. [Protein]-S8-aminomethyldihydrolipoyllysine + Tetrahydrofolate <=> Dihydrolipoylprotein + 5,10-Methylenetetrahydrofolate + Ammonia (R04125, EC 2.1.2.10). Catalysed by glycine cleavage system T protein (aminomethyltransferase): gcvT (PZB74_08265).
3. Dihydrolipoylprotein => Lipoylprotein. Dihydrolipoylprotein + NAD+ <=> Lipoylprotein + NADH + H+ (R03815, EC 1.8.1.4). Catalysed by dihydrolipoyl dehydrogenase: lpdA.
4. From the substrate of step 2: Glycine + Tetrahydrofolate => Ammonia + 5,10-Methylenetetrahydrofolate. Glycine + Tetrahydrofolate + NAD+ <=> 5,10-Methylenetetrahydrofolate + Ammonia + CO2 + NADH + H+ (R01221, EC 1.4.1.27). Catalysed by glycine cleavage system P protein (glycine dehydrogenase): gcvP; dihydrolipoyl dehydrogenase: lpdA; glycine cleavage system T protein (aminomethyltransferase): gcvT; glycine cleavage system H protein: gcvH (PZB74_00755).

[Reaction sequence 5]
1. Acetyl-CoA <=> Acetyl phosphate. Acetyl-CoA + Orthophosphate <=> CoA + Acetyl phosphate (R00230, EC 2.3.1.8). Catalysed by phosphate acetyltransferase: pta (PZB74_19625).
2. Acetyl phosphate <=> Acetate. ATP + Acetate <=> ADP + Acetyl phosphate (R00315, EC 2.7.2.1). Catalysed by acetate kinase: PZB74_19565.

[Reaction sequence 6 (genes listed for only part of it)]
1. CO2 + D-Ribulose 1,5-bisphosphate => 3-Phospho-D-glycerate. Reaction R00024. No gene is listed for this step.
2. 3-Phospho-D-glycerate <=> 3-Phospho-D-glyceroyl phosphate. Reaction R01512 (PZB74_10855), as in step 7 of reaction sequence 2.
3. 3-Phospho-D-glyceroyl phosphate <=> D-Glyceraldehyde 3-phosphate. Reaction R01061 (gap), as in step 6 of reaction sequence 2.
4. D-Glyceraldehyde 3-phosphate <=> Glycerone phosphate. Reaction R01015 (tpiA), as in step 5 of reaction sequence 2.
5. D-Glyceraldehyde 3-phosphate + Glycerone phosphate <=> D-Fructose 1,6-bisphosphate. Reaction R01068 (fbaA, PZB74_06915), as in step 4 of reaction sequence 2.
6. D-Fructose 1,6-bisphosphate => D-Fructose 6-phosphate. D-Fructose 1,6-bisphosphate + H2O <=> D-Fructose 6-phosphate + Orthophosphate (R00762, EC 3.1.3.11). Catalysed by fructose-1,6-bisphosphatase I: fbp (PZB74_13525).
7. D-Fructose 6-phosphate + D-Glyceraldehyde 3-phosphate <=> D-Erythrose 4-phosphate + D-Xylulose 5-phosphate. Reaction R01067 (tkt), as in step 8 of reaction sequence 1.
8. D-Erythrose 4-phosphate + Glycerone phosphate => Sedoheptulose 1,7-bisphosphate. Sedoheptulose 1,7-bisphosphate <=> Glycerone phosphate + D-Erythrose 4-phosphate (R01829, EC 4.1.2.13). Catalysed by fructose-bisphosphate aldolase, class II: fbaA; fructose-bisphosphate aldolase, class I: PZB74_06915.
9. From the product of step 7: D-Erythrose 4-phosphate + D-Fructose 6-phosphate <=> Sedoheptulose 7-phosphate + D-Glyceraldehyde 3-phosphate. Reaction R08575 (fsa), as in step 7 of reaction sequence 1.
10. From the product of step 8: Sedoheptulose 1,7-bisphosphate => Sedoheptulose 7-phosphate. Reaction R01845. No gene is listed for this step.
11. Sedoheptulose 7-phosphate + D-Glyceraldehyde 3-phosphate <=> D-Ribose 5-phosphate + D-Xylulose 5-phosphate. Reaction R01641 (tkt), as in step 6 of reaction sequence 1.
12. D-Ribose 5-phosphate <=> D-Ribulose 5-phosphate. Reaction R01056 (rpiB, PZB74_19995), as in step 5 of reaction sequence 1.
13. From the product of step 11: D-Xylulose 5-phosphate <=> D-Ribulose 5-phosphate. Reaction R01529 (PZB74_00445, rpe), as in step 4 of reaction sequence 1.
14. D-Ribulose 5-phosphate => D-Ribulose 1,5-bisphosphate. Reaction R01523. No gene is listed for this step.

[Reaction sequence 7 (genes listed for only part of it)]
1. Acetyl-CoA <=> Pyruvate. 2 Reduced ferredoxin + Acetyl-CoA + CO2 + 2 H+ <=> 2 Oxidized ferredoxin + Pyruvate + CoA (R01196, EC 1.2.7.11). Catalysed by 2-oxoglutarate/2-oxoacid ferredoxin oxidoreductase subunit alpha: PZB74_08095; 2-oxoglutarate/2-oxoacid ferredoxin oxidoreductase subunit beta: PZB74_08090.
2. Pyruvate => Phosphoenolpyruvate. Reaction R00199 or R00206. No gene is listed for this step.
3. Phosphoenolpyruvate => Oxaloacetate. Orthophosphate + Oxaloacetate <=> H2O + Phosphoenolpyruvate + CO2 (R00345, EC 4.1.1.31). Catalysed by phosphoenolpyruvate carboxylase: PZB74_06385.
- Alternative to steps 2-3: Pyruvate => Oxaloacetate. ATP + Pyruvate + HCO3- <=> ADP + Orthophosphate + Oxaloacetate (R00344, EC 6.4.1.1). Catalysed by pyruvate carboxylase: PZB74_14990.
4. Oxaloacetate <=> (S)-Malate. Reaction R00342 (mdh), as in step 10 of reaction sequence 3.
5. (S)-Malate <=> Fumarate. Reaction R01082 (fumC), as in step 9 of reaction sequence 3.
6. Fumarate <=> Succinate. Reaction R02164 (PZB74_19500, PZB74_19495, PZB74_19505), as in step 8 of reaction sequence 3.
7. Succinate <=> Succinyl-CoA. Reaction R00405 (sucD, sucC), as in step 7 of reaction sequence 3.
8. Succinyl-CoA <=> 2-Oxoglutarate. Reaction R01197 (PZB74_08095, PZB74_08090), as in the alternative to steps 4-5 of reaction sequence 3.
9. 2-Oxoglutarate <=> Isocitrate. Reaction R00267 (PZB74_02840, icd), as in step 3 of reaction sequence 3.
10. Isocitrate => cis-Aconitate. Reaction R01900 (PZB74_05270, PZB74_19770), as in step 2 of reaction sequence 3.
11. cis-Aconitate => Citrate. Reaction R01325 (PZB74_05270, PZB74_19770), as in step 2 of reaction sequence 3.
12. Citrate => (3S)-Citryl-CoA. Reaction R01322. No gene is listed for this step.
13. (3S)-Citryl-CoA => Oxaloacetate + Acetyl-CoA. Reaction R00354. No gene is listed for this step.

[Reaction sequence 8 (genes listed for only part of it)]
1. D-Gluconic acid => 2-Dehydro-3-deoxy-D-gluconate. Reaction R01538. No gene is listed for this step.
2. 2-Dehydro-3-deoxy-D-gluconate => 2-Dehydro-3-deoxy-6-phospho-D-gluconate. ATP + 2-Dehydro-3-deoxy-D-gluconate <=> ADP + 2-Dehydro-3-deoxy-6-phospho-D-gluconate (R01541, EC 2.7.1.45). Catalysed by 2-dehydro-3-deoxygluconokinase: PZB74_15635, PZB74_17465.
3. 2-Dehydro-3-deoxy-6-phospho-D-gluconate <=> D-Glyceraldehyde 3-phosphate + Pyruvate (R05605, EC 4.1.2.14). Catalysed by 2-dehydro-3-deoxyphosphogluconate aldolase / (4S)-4-hydroxy-2-oxoglutarate aldolase: PZB74_17460, PZB74_19575.
4. D-Glyceraldehyde 3-phosphate <=> 3-Phospho-D-glyceroyl phosphate. Reaction R01061 (gap), as in step 6 of reaction sequence 2.
5. 3-Phospho-D-glyceroyl phosphate <=> 3-Phospho-D-glycerate. Reaction R01512 (PZB74_10855), as in step 7 of reaction sequence 2.

[Reaction sequence 9]
1. Propanoyl-CoA => (S)-Methylmalonyl-CoA. ATP + Propanoyl-CoA + HCO3- <=> ADP + Orthophosphate + (S)-Methylmalonyl-CoA (R01859, EC 6.4.1.3). Catalysed by propionyl-CoA carboxylase beta subunit: PZB74_01245; acetyl-CoA/propionyl-CoA/long-chain acyl-CoA carboxylase, biotin carboxylase, biotin carboxyl carrier protein: PZB74_16375.
2. (S)-Methylmalonyl-CoA => (R)-Methylmalonyl-CoA. (R)-Methylmalonyl-CoA <=> (S)-Methylmalonyl-CoA (R02765, EC 5.1.99.1). Catalysed by methylmalonyl-CoA/ethylmalonyl-CoA epimerase: mce (PZB74_13260).
3. (R)-Methylmalonyl-CoA <=> Succinyl-CoA (R00833, EC 5.4.99.2). Catalysed by methylmalonyl-CoA mutase: scpA (PZB74_19775), PZB74_19780.

[Further reactions]
- Acetyl-CoA => Malonyl-CoA. ATP + Acetyl-CoA + HCO3- <=> ADP + Orthophosphate + Malonyl-CoA (R00742, EC 6.4.1.2). Catalysed by acetyl-CoA carboxylase, biotin carboxylase subunit: accC (PZB74_03575), accC (PZB74_06190); acetyl-CoA carboxylase carboxyl transferase subunit alpha: PZB74_20535; acetyl-CoA carboxylase carboxyl transferase subunit beta: accD (PZB74_02930); acetyl-CoA carboxylase biotin carboxyl carrier protein: accB (PZB74_06195); acetyl-CoA/propionyl-CoA/long-chain acyl-CoA carboxylase, biotin carboxylase, biotin carboxyl carrier protein: PZB74_16375.
- Crotonoyl-CoA <=> (S)-3-Hydroxybutanoyl-CoA. (S)-3-Hydroxybutanoyl-CoA <=> Crotonoyl-CoA + H2O (R03026, EC 4.2.1.150). Catalysed by short-chain-enoyl-CoA hydratase: PZB74_02835.
- (S)-3-Hydroxybutanoyl-CoA <=> Acetoacetyl-CoA. (S)-3-Hydroxybutanoyl-CoA + NAD+ <=> Acetoacetyl-CoA + NADH + H+ (R01975, EC 1.1.1.35). Catalysed by 3-hydroxyacyl-CoA dehydrogenase: PZB74_06140.
- Acetoacetyl-CoA <=> Acetyl-CoA. 2 Acetyl-CoA <=> CoA + Acetoacetyl-CoA (R00238, EC 2.3.1.9). Catalysed by acetyl-CoA C-acetyltransferase: PZB74_04055.
- (2S)-Ethylmalonyl-CoA <=> (2R)-Ethylmalonyl-CoA (R09979, EC 5.1.99.1). Catalysed by methylmalonyl-CoA/ethylmalonyl-CoA epimerase: mce.
- Hydrogen peroxide => Oxygen. 2 Hydrogen peroxide <=> Oxygen + 2 H2O (R00009, EC 1.11.1.6). Catalysed by catalase: PZB74_13670, PZB74_16480, PZB74_18585.
- Glycine => L-Serine. 5,10-Methylenetetrahydrofolate + Glycine + H2O <=> Tetrahydrofolate + L-Serine (R00945, EC 2.1.2.1). Catalysed by glycine hydroxymethyltransferase: PZB74_08220.
- Acetate => Acetyl-CoA. ATP + Acetate + CoA <=> AMP + Diphosphate + Acetyl-CoA (R00235, EC 6.2.1.1). Catalysed by acetyl-CoA synthetase: PZB74_16520, acs (PZB74_21680).
- 10-Formyltetrahydrofolate => 5,10-Methenyltetrahydrofolate. 5,10-Methenyltetrahydrofolate + H2O <=> 10-Formyltetrahydrofolate + H+ (R01655, EC 3.5.4.9). Catalysed by methylenetetrahydrofolate dehydrogenase (NADP+) / methenyltetrahydrofolate cyclohydrolase: PZB74_15075.
- 5,10-Methenyltetrahydrofolate => 5,10-Methylenetetrahydrofolate. 5,10-Methylenetetrahydrofolate + NADP+ <=> 5,10-Methenyltetrahydrofolate + NADPH (R01220, EC 1.5.1.5). Catalysed by methylenetetrahydrofolate dehydrogenase (NADP+) / methenyltetrahydrofolate cyclohydrolase: PZB74_15075.
- 5,10-Methylenetetrahydrofolate => 5-Methyltetrahydrofolate. 5-Methyltetrahydrofolate + NAD+ <=> 5,10-Methylenetetrahydrofolate + NADH + H+ (R07168, EC 1.5.1.54). Catalysed by methylenetetrahydrofolate reductase (NADH): metF (PZB74_10225).
- Oxaloacetate => Phosphoenolpyruvate. ATP + Oxaloacetate <=> ADP + Phosphoenolpyruvate + CO2 (R00341, EC 4.1.1.49). Catalysed by phosphoenolpyruvate carboxykinase (ATP): pckA (PZB74_05665).
- (S)-Malate <=> Pyruvate + CO2. (S)-Malate + NADP+ <=> Pyruvate + CO2 + NADPH + H+ (R00216, EC 1.1.1.40). Catalysed by malate dehydrogenase (oxaloacetate-decarboxylating)(NADP+): PZB74_02785.
- 3-Phospho-D-glycerate => 3-Phosphonooxypyruvate. 3-Phospho-D-glycerate + NAD+ <=> 3-Phosphonooxypyruvate + NADH + H+ (R01513, EC 1.1.1.95). Catalysed by D-3-phosphoglycerate dehydrogenase / 2-oxoglutarate reductase: PZB74_03430, serA (PZB74_14905).
- L-Serine => O-Acetyl-L-serine. L-Serine + Acetyl-CoA <=> O-Acetyl-L-serine + CoA (R00586, EC 2.3.1.30). Catalysed by serine O-acetyltransferase: PZB74_12175.
- D-Ribose 5-phosphate <=> 5-Phospho-alpha-D-ribose 1-diphosphate. ATP + D-Ribose 5-phosphate <=> AMP + 5-Phospho-alpha-D-ribose 1-diphosphate (R01049, EC 2.7.6.1). Catalysed by ribose-phosphate pyrophosphokinase: PZB74_20185.
- 2-Oxoglutarate <=> L-Glutamate. L-Glutamate + NADP+ + H2O <=> 2-Oxoglutarate + Ammonia + NADPH + H+ (R00248, EC 1.4.1.3). Catalysed by glutamate dehydrogenase (NAD(P)+): PZB74_05455, PZB74_13305.
- (Z)-But-2-ene-1,2,3-tricarboxylate <=> (2S,3R)-3-Hydroxybutane-1,2,3-tricarboxylate. (2S,3R)-3-Hydroxybutane-1,2,3-tricarboxylate <=> (Z)-But-2-ene-1,2,3-tricarboxylate + H2O (R04425, EC 4.2.1.99). Catalysed by aconitate hydratase A / 2-methylisocitrate dehydratase: PZB74_19770.
- Pyruvate => Acetyl-CoA. Pyruvate + CoA + NAD+ <=> Acetyl-CoA + CO2 + NADH + H+ (R00209, EC 1.2.1.104). Catalysed by pyruvate dehydrogenase E1 component subunit alpha: pdhA (PZB74_04625); pyruvate dehydrogenase E1 component subunit beta: PZB74_22490; pyruvate dehydrogenase E1 component: aceE (PZB74_19065); dihydrolipoyl dehydrogenase: lpdA; pyruvate dehydrogenase E2 component (dihydrolipoyllysine-residue acetyltransferase): PZB74_16145, PZB74_19070.
- (S)-3-Hydroxybutanoyl-CoA <=> Acetoacetyl-CoA. (S)-3-Hydroxybutanoyl-CoA + NADP+ <=> Acetoacetyl-CoA + NADPH + H+ (R01976, EC 1.1.1.157). Catalysed by 3-hydroxybutyryl-CoA dehydrogenase: PZB74_17815.
- 2-Oxoglutarate => Succinyl-CoA. 2-Oxoglutarate + CoA + NAD+ <=> Succinyl-CoA + CO2 + NADH + H+ (R08549, EC 1.2.1.105). Catalysed by 2-oxoglutarate dehydrogenase E1 component: PZB74_07430; dihydrolipoyl dehydrogenase: lpdA; 2-oxoglutarate dehydrogenase E2 component (dihydrolipoamide succinyltransferase): odhB, PZB74_18485.
- alpha-D-Glucose 6-phosphate <=> beta-D-Fructose 6-phosphate (R02740, EC 5.3.1.9). Catalysed by glucose-6-phosphate isomerase: pgi.
- L-Serine => Ammonia + Pyruvate. L-Serine <=> Pyruvate + Ammonia (R00220, EC 4.3.1.17, 4.3.1.19). Catalysed by L-serine dehydratase: PZB74_13775; threonine dehydratase: PZB74_09175, ilvA (PZB74_19445).
- D-Gluconic acid => 6-Phospho-D-gluconate. ATP + D-Gluconic acid <=> ADP + 6-Phospho-D-gluconate (R01737, EC 2.7.1.12). Catalysed by gluconokinase: PZB74_03060.
- Links beta-D-Glucose and D-Glucono-1,5-lactone. beta-D-Glucose + NAD+ <=> D-Glucono-1,5-lactone + NADH + H+ (R01520, EC 1.1.1.47). Catalysed by glucose 1-dehydrogenase: PZB74_02455.
- D-Glucono-1,5-lactone => D-Gluconic acid. D-Glucono-1,5-lactone + H2O <=> D-Gluconic acid (R01519, EC 3.1.1.17). Catalysed by gluconolactonase: PZB74_05560.
- Links beta-D-Glucose and D-Glucono-1,5-lactone. beta-D-Glucose + NADP+ <=> D-Glucono-1,5-lactone + NADPH + H+ (R01521, EC 1.1.1.47). Catalysed by glucose 1-dehydrogenase: PZB74_02455.

This pathway is Carbon metabolism - Porifericola rhodea.
KEGG pathway prho01200
Class: Pathway map

[Modules complete in this genome]
- Citrate cycle, first carbon oxidation, oxaloacetate => 2-oxoglutarate (M00010)
- Citrate cycle, second carbon oxidation, 2-oxoglutarate => oxaloacetate (M00011)
- Glycolysis, core module involving three-carbon compounds (M00002)
- Pentose phosphate pathway (Pentose phosphate cycle) (M00004)
- PRPP biosynthesis, ribose-5P => PRPP (M00005)
- Pentose phosphate pathway, oxidative phase, glucose-6P => ribulose-5P (M00006)
- Glycolysis (Embden-Meyerhof pathway), glucose => pyruvate (M00001)
- Pentose phosphate pathway, non-oxidative phase, fructose-6P => ribose-5P (M00007)
- Citrate cycle (TCA cycle, Krebs cycle) (M00009)
- Glycine cleavage system (M00621)
- Phosphate acetyltransferase-acetate kinase pathway, acetyl-CoA => acetate (M00579)
- CAM (Crassulacean acid metabolism), dark (M00168)
- Pyruvate oxidation, pyruvate => acetyl-CoA (M00307)
